One subsystem of iCN718 strain model 470.2122, a genome-scale metabolic model of Acinetobacter baumannii strain 470.2122: 11 reactions and 11 genes.

reaction | equation | compartment | EC | gene rule | PMID
Cystathionine b-lyase | L-Cystathionine + H2O => L-Homocysteine + Ammonium + Pyruvate | cytosol | 4.4.1.8 | ABAYE0405 | -
Methionine synthase | 5-Methyltetrahydrofolate + L-Homocysteine <=> H+ + L-Methionine + 5,6,7,8-Tetrahydrofolate | cytosol | 2.1.1.13 | ABAYE2822 | -
Methionyl-tRNA synthetase | ATP C10H12N5O13P3 + L-Methionine + TRNA(Met) => AMP C10H12N5O7P + L-Methionyl-tRNA (Met) + Diphosphate | cytosol | 6.1.1.10 | metG | -
Methionyl-tRNA formyltransferase | 10-Formyltetrahydrofolate + L-Methionyl-tRNA (Met) => N-Formylmethionyl-tRNA + H+ + 5,6,7,8-Tetrahydrofolate | cytosol | 2.1.2.9 | ABAYE0022 | -
Methionine adenosyltransferase | ATP C10H12N5O13P3 + H2O + L-Methionine => S-Adenosyl-L-methionine + Phosphate + Diphosphate | cytosol | 2.5.1.6 | ABAYE2118 | -
MS_1 | H+ + L-Homocysteine + 5 Methyltetrahydropteroyltri L glutamate C25H36N8O12 <=> Tetrahydropteroyltri L glutamate C24H34N8O12 + L-Methionine | cytosol | - | glyA | -
O succinylhomoserine lyase  H2S | Hydrogen sulfide + O-Succinyl-L-homoserine <=> L-Homocysteine + Succinate | cytosol | 2.5.1.-, 2.5.1.48 | ABAYE1970 | -
O-aceytlhomoserine thiol lyase | O Acetyl L homoserine C6H11NO4 + Hydrogen sulfide <=> Acetate + L-Homocysteine | cytosol | - | ABAYE0264 | -
HCYSS2 | O Acetyl L homoserine C6H11NO4 + Reduced thioredoxin + Thiosulfate <=> Acetate + H+ + L-Homocysteine + Sulfite + Oxidized thioredoxin | cytosol | - | ABAYE0264 | -
S-adenosylhomocysteine nucleosidase | S-Adenosyl-L-homocysteine + H2O <=> Adenine + S-Ribosyl-L-homocysteine | cytosol | 3.2.2.9 | ABAYE3028 or ABAYE3846 | -
Homoserine O trans acetylase | Acetyl-CoA + L-Homoserine <=> O Acetyl L homoserine C6H11NO4 + CoA | cytosol | 2.3.1.31 | ABAYE3293 | -

Subsystem: Methionine metabolism